One subsystem of AGORA 1.03 Mesorhizobium loti MAFF303099, a genome-scale metabolic model of Mesorhizobium loti MAFF303099: 30 reactions and 15 genes.

1. 3-deoxy-D-manno-octulosonic-acid 8-phosphate synthease, reversible
   D-Arabinose 5-phosphate + H2O + Phosphoenolpyruvate <=> 3-Deoxy-D-manno-octulosonate 8-phosphate + phosphate  (cytosol)
   Genes: g.571.peg.2463

2. 3-deoxy-manno-octulosonate-8-phosphatase, EC 3.1.3.45
   H2O + 3-Deoxy-D-manno-octulosonate 8-phosphate => 3-Deoxy-D-manno-2-octulosonate + phosphate  (cytosol)
   Genes: unknown gene

3. 3-deoxy-manno-octulosonate cytidylyltransferase, EC 2.7.7.38
   CTP + 3-Deoxy-D-manno-2-octulosonate => CMP-3-deoxy-D-manno-octulosonate + Diphosphate  (cytosol)
   Genes: g.571.peg.3779 or g.571.peg.4373

4. 3-deoxy-D-manno-octulosonic acid transferase
   CMP-3-deoxy-D-manno-octulosonate + KDO-lipid IV(A) <=> CMP + H+ + KDO(2)-lipid IV(A)  (cytosol)
   Genes: g.571.peg.6463

5. Endotoxin Synthesis (lauroyl transferase), EC 2.3.1.241
   Dodecanoyl-ACP (n-C12:0ACP) + KDO(2)-lipid IV(A) => acyl carrier protein + KDO(2)-lipid IV(A) with laurate  (cytosol)
   Genes: g.571.peg.7409

6. Endotoxin Synthesis (myristoyl transferase), EC 2.3.1.243
   KDO(2)-lipid IV(A) with laurate + Myristoyl-ACP (n-C14:0ACP) => acyl carrier protein + KDO(2)-lipid (A)  (cytosol)
   Genes: unknown gene

7. heptosyltransferase I (LPS core synthesis), EC 2.4
   ADP-L-glycero-D-manno-heptose + KDO(2)-lipid (A) => ADP + H+ + heptosyl-kdo2-lipidA  (cytosol)
   Genes: g.571.peg.1532

8. heptosyltransferase II (LPS core synthesis), EC 2
   ADP-L-glycero-D-manno-heptose + heptosyl-kdo2-lipidA => ADP + H+ + heptosyl-heptosyl-kdo2-lipidA  (cytosol)
   Genes: g.571.peg.1643

9. LPS heptose kinase I (LPS core synthesis)
   ATP + heptosyl-heptosyl-kdo2-lipidA => ADP + H+ + phospho-heptosyl-heptosyl-kdo2-lipidA  (cytosol)
   Genes: unknown gene

10. heptosyltransferase III (LPS core synthesis)
   ADP-L-glycero-D-manno-heptose + phospho-heptosyl-heptosyl-kdo2-lipidA => ADP + H+ + heptosyl-phospho-heptosyl-heptosyl-kdo2-lipidA  (cytosol)
   Genes: unknown gene

11. LPS heptose kinase II (LPS core synthesis)
   ATP + heptosyl-phospho-heptosyl-heptosyl-kdo2-lipidA => ADP + H+ + phospho-heptosyl-phospho-heptosyl-heptosyl-kdo2-lipidA  (cytosol)
   Genes: unknown gene

12. 3-deoxy-D-manno-octulosonic acid transferase III (LPS core biosynthesis)
   CMP-3-deoxy-D-manno-octulosonate + phospho-heptosyl-phospho-heptosyl-heptosyl-kdo2-lipidA => CMP + H+ + kdo-phospho-heptosyl-phospho-heptosyl-heptosyl-kdo2-lipidA  (cytosol)
   Genes: unknown gene

13. rhamnosyltransferase I (LPS core biosynthesis)
   dTDP-L-rhamnose + kdo-phospho-heptosyl-phospho-heptosyl-heptosyl-kdo2-lipidA => dTDP + H+ + inner core oligosaccharide lipid A (E coli)  (cytosol)
   Genes: unknown gene

14. glucosyltransferase I (LPS core synthesis)
   inner core oligosaccharide lipid A (E coli) + UDPglucose => glucosyl-inner core oligosaccharide lipid A + H+ + UDP  (cytosol)
   Genes: unknown gene

15. galactosyltransferase I (LPS core synthesis)
   glucosyl-inner core oligosaccharide lipid A + UDPglucose => galactosyl-glucosyl-inner core oligosaccharide lipid A + H+ + UDP  (cytosol)
   Genes: unknown gene

16. glucosyltransferase II (LPS core synthesis)
   galactosyl-glucosyl-inner core oligosaccharide lipid A + UDPglucose => glucosyl-galactosyl-glucosyl-inner core oligosaccharide lipid A + H+ + UDP  (cytosol)
   Genes: unknown gene

17. glucosyltransferase III (LPS core synthesis)
   glucosyl-galactosyl-glucosyl-inner core oligosaccharide lipid A + UDPglucose => glucosyl-glucosyl-galactosyl-glucosyl-inner core oligosaccharide lipid A + H+ + UDP  (cytosol)
   Genes: unknown gene

18. heptosyltransferase IV (LPS core synthesis), EC 2.4.1.56
   ADP-L-glycero-D-manno-heptose + glucosyl-glucosyl-galactosyl-glucosyl-inner core oligosaccharide lipid A => ADP + core oligosaccharide lipid A + H+  (cytosol)
   Genes: unknown gene

19. 3-deoxy-D-manno-octulosonic acid transferase, EC 2.4.99.12
   CMP-3-deoxy-D-manno-octulosonate + 2,3,23-Tetrakis(beta-hydroxymyristoyl)-D-glucosaminyl-1,6-beta-D-glucosamine 1,4-bisphosphate => CMP + H+ + KDO-lipid IV(A)  (cytosol)
   Genes: g.571.peg.6463

20. sedoheptulose 7-phosphate isomerase (reversible)
   Sedoheptulose 7-phosphate <=> D-Glycero-D-manno-heptose 7-phosphate  (cytosol)
   Genes: unknown gene

21. D-glycero-D-manno-heptose 7-phosphate kinase
   ATP + D-Glycero-D-manno-heptose 7-phosphate => ADP + D-Glycero-D-manno-heptose 1,7-bisphosphate + H+  (cytosol)
   Genes: unknown gene

22. D-glycero-D-manno-heptose 1,7-bisphosphate phosphatase
   D-Glycero-D-manno-heptose 1,7-bisphosphate + H2O => D-Glycero-D-manno-heptose 1-phosphate + phosphate  (cytosol)
   Genes: g.571.peg.1578

23. D-glycero-D-manno-hepose 1-phosphate adenyltransferase, EC 2.7.7.70
   ATP + D-Glycero-D-manno-heptose 1-phosphate + H+ => ADP-D-glycero-D-manno-heptose + Diphosphate  (cytosol)
   Genes: unknown gene

24. ADP-D-glycero-D-manno-heptose epimerase, EC 5.1.3.20
   ADP-D-glycero-D-manno-heptose => ADP-L-glycero-D-manno-heptose  (cytosol)
   Genes: g.571.peg.1372

25. dTDP-4-dehydrorhamnose reductase, reversible
   dTDP-4-dehydro-6-deoxy-L-mannose(2-) + H+ + NADPH <=> dTDP-L-rhamnose + NADP+  (cytosol)
   Genes: g.571.peg.5620 or g.571.peg.5620

26. UDP-3-O-acetylglucosamine deacetylase, EC 3.5.1.108
   H2O + UDP-3-O-(3-hydroxytetradecanoyl)-N-acetylglucosamine => acetate + UDP-3-O-(3-hydroxytetradecanoyl)-D-glucosamine  (cytosol)
   Genes: g.571.peg.309

27. UDP-3-O-(3-hydroxymyristoyl)glucosamine acyltransferase, EC 2.3.1.191
   (R)-3-Hydroxytetradecanoyl-[acyl-carrier protein] + UDP-3-O-(3-hydroxytetradecanoyl)-D-glucosamine => acyl carrier protein + H+ + UDP-2,3-bis(3-hydroxytetradecanoyl)glucosamine  (cytosol)
   Genes: g.571.peg.4577

28. Lipid A disaccaride synthase, EC 2.4.1.182
   2,3-Bis(3-hydroxytetradecanoyl)-beta-D-glucosaminyl 1-phosphate + UDP-2,3-bis(3-hydroxytetradecanoyl)glucosamine => H+ + Lipid A Disaccharide + UDP  (cytosol)
   Genes: g.571.peg.7200 or g.571.peg.4431

29. Tetraacyldisaccharide 4kinase, EC 2.7.1.130
   ATP + Lipid A Disaccharide => ADP + H+ + 2,3,23-Tetrakis(beta-hydroxymyristoyl)-D-glucosaminyl-1,6-beta-D-glucosamine 1,4-bisphosphate  (cytosol)
   Genes: g.571.peg.6252

30. UDP-sugar hydrolase, EC 3.6.1.54
   H2O + UDP-2,3-bis(3-hydroxytetradecanoyl)glucosamine => 2 H+ + 2,3-Bis(3-hydroxytetradecanoyl)-beta-D-glucosaminyl 1-phosphate + UMP  (cytosol)
   Genes: unknown gene

Genes: g.571.peg.1372, g.571.peg.6463, g.571.peg.7409, g.571.peg.1578, g.571.peg.1532, g.571.peg.1643, g.571.peg.3779, g.571.peg.4373, g.571.peg.2463, g.571.peg.7200, g.571.peg.4431, g.571.peg.5620, g.571.peg.6252, g.571.peg.4577, g.571.peg.309

Subsystem: Lipopolysaccharide biosynthesis